Citrate cycle (TCA cycle) in Snodgrassella alvi wkB2
Subsystem of KBase model GCF_000600005.1, a genome-scale metabolic model of Snodgrassella alvi wkB2. It holds 10 reactions and 7 genes.
The model file names no subsystems; reactions are grouped by the subsystem or pathway that their identifiers have in BiGG, VMH, KEGG or MetaCyc, so a group may be only a fragment of its pathway.

- Succinyl-CoA + Dihydrolipoamide <-> CoA + S-Succinyldihydrolipoamide in the cytosol. succinyl-CoA:enzyme N6-(dihydrolipoyl)lysine S-succinyltransferase (EC 2.3.1.61), encoded by odhB.
- Lipoamide + 3-Carboxy-1-hydroxypropyl-ThPP <-> TPP + S-Succinyldihydrolipoamide in the cytosol. 3-Carboxy-1-hydroxypropyl-ThPP:lipoamde (EC 1.2.4.2), encoded by SALWKB2_RS06565.
- 2-Oxoglutarate + TPP + H+ -> CO2 + 3-Carboxy-1-hydroxypropyl-ThPP in the cytosol. 2-Oxoglutarate:Thiamin diphosphate 2-oxidoreductase(decarboxylating (EC 1.2.4.2), encoded by SALWKB2_RS06565.
- NAD + L-Malate <-> NADH + Oxaloacetate + H+ in the cytosol. (S)-malate:NAD+ oxidoreductase (EC 1.1.1.299, 1.1.1.37), encoded by SALWKB2_RS06605.
- H2O + Acetyl-CoA + Oxaloacetate -> CoA + H+ + Citrate in the cytosol. acetyl-CoA:oxaloacetate C-acetyltransferase (thioester-hydrolysing) (EC 2.3.3.1, 2.3.3.16, 2.3.3.3), encoded by gltA.
- Citrate <-> H2O + cis-Aconitate in the cytosol. citrate hydro-lyase (cis-aconitate-forming) (EC 4.2.1.3, 4.2.1.4), encoded by acnB.
- Isocitrate <-> H2O + cis-Aconitate in the cytosol. isocitrate hydro-lyase (cis-aconitate-forming) (EC 4.2.1.3), encoded by acnB.
- L-Malate <-> H2O + Fumarate in the cytosol. (S)-malate hydro-lyase (fumarate-forming) (EC 4.2.1.2), encoded by fumC.
- NADP + Isocitrate <-> NADPH + H+ + Oxalosuccinate in the cytosol. Isocitrate:NADP+ oxidoreductase (decarboxylating) (EC 1.1.1.42), encoded by icd.
- H+ + Oxalosuccinate -> CO2 + 2-Oxoglutarate in the cytosol. oxalosuccinate carboxy-lyase (2-oxoglutarate-forming) (EC 1.1.1.42, 4.1.1.-), encoded by icd.

Genes: icd, SALWKB2_RS06565, odhB, SALWKB2_RS06605, fumC, acnB, gltA